AGORA2 Enterobacter sp MGH 8: genome-scale metabolic model of Enterobacter sp MGH 8 (version 2.01)
AGORA2 reconstructs the metabolism of human-associated microbes: drafts from KBase/ModelSEED refined with the DEMETER pipeline (Heinken et al. 2023, PMID 36658342).

The model has 1713 reactions, 1438 metabolites and 822 genes. Metabolites by compartment: cytosol 1100, extracellular space 169, periplasm 169.

Subsystems (reactions, genes):
- Transport, periplasmatic: 373, 0
- Glycerophospholipid metabolism: 189, 25
- Exchange/demand reaction: 179, 106
- Fatty acid synthesis: 119, 9
- Nucleotide interconversion: 65, 43
- Arginine and proline metabolism: 37, 42
- Glycolysis/gluconeogenesis: 36, 43
- Cell wall biosynthesis: 33, 20
- Lipopolysaccharide biosynthesis: 30, 20
- Valine, leucine, and isoleucine metabolism: 25, 23
- Methionine and cysteine metabolism: 25, 21
- Pyruvate metabolism: 25, 35
- Reactions with no subsystem: 25, 15
- Pentose phosphate pathway: 25, 25
- Starch and sucrose metabolism: 23, 19
- Pyrimidine synthesis: 23, 20
- Ubiquinone and other terpenoid-quinone biosynthesis: 22, 16
- Citric acid cycle: 22, 27
- Glycine, serine, alanine, and threonine metabolism: 22, 24
- Folate metabolism: 20, 18
- Peptide metabolism: 18, 7
- NAD metabolism: 18, 16
- Fructose and mannose metabolism: 17, 18
- Histidine metabolism: 16, 16
- Terpenoid backbone biosynthesis: 15, 9
- Pentose and glucuronate interconversions: 14, 14
- Phenylalanine metabolism: 14, 18
- Tyrosine metabolism: 13, 15
- Vitamin B6 metabolism: 13, 11
- Purine synthesis: 13, 12
- Aminosugar metabolism: 13, 12
- Vitamin B2 metabolism: 13, 12
- Vitamin B12 metabolism: 12, 6
- Pyrimidine catabolism: 12, 7
- CoA synthesis: 11, 11
- Purine catabolism: 10, 9
- Tryptophan metabolism: 9, 9
- Thiamine metabolism: 9, 9
- Alanine and aspartate metabolism: 9, 12
- Heme synthesis: 9, 8
- Galactose metabolism: 9, 12
- Glutathione metabolism: 8, 13
- Glutamate metabolism: 8, 9
- Fatty acid oxidation: 8, 8
- Lysine metabolism: 8, 7
- Glyoxylate and dicarboxylate metabolism: 8, 14
- Butanoate metabolism: 7, 8
- Urea cycle: 7, 8
- Biotin metabolism: 7, 9
- Sulfur metabolism: 7, 9
- Ascorbate and aldarate metabolism: 6, 5
- Propanoate metabolism: 6, 10
- Unassigned: 5, 3
- Beta-alanine metabolism: 4, 3
- Nucleotide salvage pathway: 4, 4
- Others: 4, 7
- Cholesterol metabolism: 4, 3
- Tetrahydrobiopterin metabolism: 3, 2
- Inositol phosphate metabolism: 3, 1
- ROS detoxification: 3, 6
- Biosynthesis of siderophore group nonribosomal peptides: 2, 3
- Nucleotide sugar metabolism: 2, 3
- tRNA Charging: 2, 2
- Drug metabolism: 2, 0
- Nitrogen metabolism: 2, 1
- Carbon fixation pathways in prokaryotes: 1, 2
- Aminobenzoate degradation: 1, 2
- Transport, extracellular: 1, 0
- Miscellaneous: 1, 3
- Squalene and cholesterol synthesis: 1, 1
- Oxidative phosphorylation: 1, 1
- Lipoate metabolism: 1, 2
- Selenoamino acid metabolism: 1, 1